One subsystem of AGORA2 Staphylococcus aureus subsp aureus VRS6, a genome-scale metabolic model of Staphylococcus aureus subsp aureus VRS6, version 2.01: 7 reactions and 9 genes.

reaction | equation | compartment | EC | gene rule | PMID
Formate Dehydrogenase | Formate + NAD+ → CO2 + NADH | cytosol | 1.2.1.2 | MQK_RS16430 or MQK_RS06160 or MQK_RS16290 | -
Glycoaldehyde:CO2 ligase | CO2 + glycolaldehyde → H+ + 3-hydroxypyruvate | cytosol | 4.1.1.40 | - | -
glu-L[c]:ferredoxin oxidoreductase (transaminating) | Oxidized ferredoxin + 2 L-glutamate ⇌ 2-Oxoglutarate + Reduced ferredoxin + L-glutamine | cytosol | 1.4.7.1 | MQK_RS17175 | -
Glyoxylate Oxidase | glyoxylate + H2O + NAD+ → 2 H+ + NADH + oxalate(2-) | cytosol | - | MQK_RS14505 or MQK_RS15515 | -
Glycolate dehydrogenase (NAD) | glyoxylate + H+ + NADH → glycolate + NAD+ | cytosol | 1.1.1.26 | (MQK_RS16405 or MQK_RS09365) and (MQK_RS16405 or MQK_RS09365) | -
Glycolate Dehydrogenase (NADP) | glyoxylate + H+ + NADPH → glycolate + NADP+ | cytosol | 1.1.1.79 | (MQK_RS09365 or MQK_RS16405) and (MQK_RS16405 or MQK_RS09365) | -
Phosphoglycolate Phosphatase | 2-phosphonatoglycolate(3-) + H2O → glycolate + phosphate | cytosol | 3.1.3.18 | MQK_RS16485 | -

Genes: MQK_RS16430, MQK_RS06160, MQK_RS16290, MQK_RS17175, MQK_RS14505, MQK_RS15515, MQK_RS16405, MQK_RS09365, MQK_RS16485

Subsystem: Glyoxylate and dicarboxylate metabolism